Phenylalanine metabolism - Helicobacter pylori HPAG1
KEGG pathway hpa00360
Organism: Helicobacter pylori HPAG1 (Prokaryotes > Bacteria > Campylobacterota > Helicobacter)
The steps and any description are KEGG's general ones. This genome's genes are matched to them by orthology.
Class: Metabolism > Amino acid metabolism

## Reactions
- Phenylpyruvate <=> L-Phenylalanine. L-Phenylalanine + 2-Oxoglutarate <=> Phenylpyruvate + L-Glutamate (R00694, EC 2.6.1.1). Catalysed by aspartate aminotransferase: HPAG1_0655.
- D-Phenylalanine => Phenylpyruvate. D-Phenylalanine + H2O + Quinone <=> Phenylpyruvate + Ammonia + Hydroquinone (R01374, EC 1.4.5.1). Catalysed by D-amino-acid dehydrogenase: HPAG1_0926.
- 2-Phenylacetamide => Phenylacetic acid. 2-Phenylacetamide + H2O <=> Phenylacetic acid + Ammonia (R02540, EC 3.5.1.4). Catalysed by amidase: HPAG1_0296.
